Peptidoglycan biosynthesis in Lacrimispora saccharolytica
Subsystem of 84030.0 (lanl/friendlyNets), a genome-scale metabolic model of Lacrimispora saccharolytica. It holds 7 reactions and 6 genes.
The model file names no subsystems; reactions are grouped by the subsystem or pathway that their identifiers have in BiGG, VMH, KEGG or MetaCyc, so a group may be only a fragment of its pathway.

1. UDP-N-acetylmuramoyl-L-alanyl-D-glutamyl-L-lysine:alanyl-D-alanine, EC 6.3.2.10
   Ala-Ala + UDP-N-acetylmuramoyl-L-alanyl-gamma-D-glutamyl-L-lysine + ATP → ADP + Phosphate + H+ + UDPMurAc(oyl-L-Ala-D-gamma-Glu-L-Lys-D-Ala-D-Ala)  (cytosol)
   Genes: QRV22008.1

2. UDPMurAc(oyl-L-Ala-D-gamma-Glu-L-Lys-D-Ala-D-Ala):undecaprenyl-phosphate phospho-N-acetylmuramoyl-pentapeptide-transferase, EC 2.7.8.13
   Undecaprenylphosphate + UDPMurAc(oyl-L-Ala-D-gamma-Glu-L-Lys-D-Ala-D-Ala) ⇌ MurAc(oyl-L-Ala-D-gamma-Glu-L-Lys-D-Ala-D-Ala)-diphospho- undecaprenol + UMP  (cytosol)
   Genes: QRV20770.1

3. UDP-N-acetylmuramoyl-L-alanyl-gamma-D-glutamyl-meso-2,6-diaminopimeloyl-D-alanyl-D-alanine:undecaprenyl-phosphate phospho-N-acetylmuramoyl-pentapeptide-transferase, EC 2.7.8.13
   UDP-N-acetylmuramoyl-L-alanyl-D-glutamyl-6-carboxy-L-lysyl-D-alanyl- D-alanine + Undecaprenylphosphate ⇌ UMP + Undecaprenyl-diphospho-N-acetylmuramoyl-L-alanyl-D-glutamyl-meso-2-6-diaminopimeloyl-D-alanyl-D-alanine  (cytosol)
   Genes: QRV20770.1

4. UDP-N-acetyl-D-glucosamine:undecaprenyl-diphospho-N-acetylmuramoyl-L-alanyl-gamma-D-glutamyl-meso-2,6-diaminopimeloyl-D-alanyl-D-alanine 4-beta-N-acetylglucosaminlytransferase, EC 2.4.1.227
   UDP-N-acetylglucosamine + Undecaprenyl-diphospho-N-acetylmuramoyl-L-alanyl-D-glutamyl-meso-2-6-diaminopimeloyl-D-alanyl-D-alanine ⇌ UDP + Undecaprenyl-diphospho-N-acetylmuramoyl--N-acetylglucosamine-L-ala-D-glu-meso-2-6-diaminopimeloyl-D-ala-D-ala  (cytosol)
   Genes: QRV18996.1

5. UDP-N-acetyl-D-glucosamine:N-acetyl-alpha-D-muramyl(oyl-L-Ala-gamma-D-Glu-L-Lys-D-Ala-D-Ala)-diphosphoundecaprenol 4-beta-N-acetylglucosaminlytransferase, EC 2.4.1.227
   UDP-N-acetylglucosamine + MurAc(oyl-L-Ala-D-gamma-Glu-L-Lys-D-Ala-D-Ala)-diphospho- undecaprenol ⇌ UDP + Undecaprenyl-diphospho-N-acetylmuramoyl-(N-acetylglucosamine)-L-alanyl-gamma-D-glutamyl-L-lysyl-D-alanyl-D-alanine  (cytosol)
   Genes: QRV18996.1

6. Undecaprenyl-diphospho-N-acetylmuramoyl-(N-acetylglucosamine)-L-alanyl-gamma-D-glutamyl-L-lysyl-D-alanyl-D-alanine:ammonia ligase (ADP-forming), EC 6.3.5.-
   Undecaprenyl-diphospho-N-acetylmuramoyl-(N-acetylglucosamine)-L-alanyl-gamma-D-glutamyl-L-lysyl-D-alanyl-D-alanine + ATP + NH3 → Undecaprenyl-diphospho-N-acetylmuramoyl-(N-acetylglucosamine)-L-alanyl-D-isoglutaminyl-L-lysyl-D-alanyl-D-alanine + ADP + Phosphate + H+  (cytosol)
   Genes: QRV21810.1

7. Undecaprenyl-diphosphate phosphohydrolase, EC 3.6.1.27
   H2O + Bactoprenyl diphosphate → Phosphate + 2 H+ + Undecaprenylphosphate  (cytosol)
   Genes: QRV19965.1 or QRV22061.1